A KEGG organism pathway
Organism: Clostridium beijerinckii NCIMB 8052 (Prokaryotes > Bacteria > Clostridia > Clostridium)
Genes are placed on KEGG's reference pathway by orthology. The organism may not use every step.

[Reaction sequence 1]
1. Acetyl-[acyl-carrier protein] + Malonyl-[acyl-carrier protein] => Acetoacetyl-[acp]. Acetyl-[acyl-carrier protein] + Malonyl-[acyl-carrier protein] <=> Acetoacetyl-[acp] + CO2 + Acyl-carrier protein (R04355, EC 2.3.1.179). Catalysed by 3-oxoacyl-[acyl-carrier-protein] synthase II: Cbei_1072, Cbei_3989.
2. Acetoacetyl-[acp] => (3R)-3-Hydroxybutanoyl-[acyl-carrier protein]. (3R)-3-Hydroxybutanoyl-[acyl-carrier protein] + NADP+ <=> Acetoacetyl-[acp] + NADPH + H+ (R04533, EC 1.1.1.100). Catalysed by 3-oxoacyl-[acyl-carrier protein] reductase: Cbei_1071, Cbei_2398, Cbei_3904.
3. (3R)-3-Hydroxybutanoyl-[acyl-carrier protein] => But-2-enoyl-[acyl-carrier protein]. (3R)-3-Hydroxybutanoyl-[acyl-carrier protein] <=> But-2-enoyl-[acyl-carrier protein] + H2O (R04428, EC 4.2.1.59). Catalysed by 3-hydroxyacyl-[acyl-carrier-protein] dehydratase: Cbei_1074.
4. But-2-enoyl-[acyl-carrier protein] => Butyryl-[acp]. Butyryl-[acp] + NAD+ <=> But-2-enoyl-[acyl-carrier protein] + NADH + H+ (R04429, EC 1.3.1.9). Catalysed by enoyl-[acyl-carrier protein] reductase / trans-2-enoyl-CoA reductase (NAD+): Cbei_2086; enoyl-[acyl-carrier protein] reductase II: Cbei_1069.
5. Butyryl-[acp] + Malonyl-[acyl-carrier protein] => 3-Oxohexanoyl-[acp]. Butyryl-[acp] + Malonyl-[acyl-carrier protein] <=> 3-Oxohexanoyl-[acp] + CO2 + Acyl-carrier protein (R04952, EC 2.3.1.179). Catalysed by 3-oxoacyl-[acyl-carrier-protein] synthase II: Cbei_1072, Cbei_3989.
6. 3-Oxohexanoyl-[acp] => (3R)-3-Hydroxyhexanoyl-[acyl-carrier protein]. (3R)-3-Hydroxyhexanoyl-[acyl-carrier protein] + NADP+ <=> 3-Oxohexanoyl-[acp] + NADPH + H+ (R04953, EC 1.1.1.100). Catalysed by 3-oxoacyl-[acyl-carrier protein] reductase: Cbei_1071, Cbei_2398, Cbei_3904.
7. (3R)-3-Hydroxyhexanoyl-[acyl-carrier protein] => trans-Hex-2-enoyl-[acp]. (3R)-3-Hydroxyhexanoyl-[acyl-carrier protein] <=> trans-Hex-2-enoyl-[acp] + H2O (R04954, EC 4.2.1.59). Catalysed by 3-hydroxyacyl-[acyl-carrier-protein] dehydratase: Cbei_1074.
8. trans-Hex-2-enoyl-[acp] => Hexanoyl-[acp]. Hexanoyl-[acp] + NAD+ <=> trans-Hex-2-enoyl-[acp] + NADH + H+ (R04955, EC 1.3.1.9). Catalysed by enoyl-[acyl-carrier protein] reductase / trans-2-enoyl-CoA reductase (NAD+): Cbei_2086; enoyl-[acyl-carrier protein] reductase II: Cbei_1069.
9. Hexanoyl-[acp] + Malonyl-[acyl-carrier protein] => 3-Oxooctanoyl-[acp]. Hexanoyl-[acp] + Malonyl-[acyl-carrier protein] <=> 3-Oxooctanoyl-[acp] + CO2 + Acyl-carrier protein (R04957, EC 2.3.1.179). Catalysed by 3-oxoacyl-[acyl-carrier-protein] synthase II: Cbei_1072, Cbei_3989.
10. 3-Oxooctanoyl-[acp] => (3R)-3-Hydroxyoctanoyl-[acyl-carrier protein]. (3R)-3-Hydroxyoctanoyl-[acyl-carrier protein] + NADP+ <=> 3-Oxooctanoyl-[acp] + NADPH + H+ (R04536, EC 1.1.1.100). Catalysed by 3-oxoacyl-[acyl-carrier protein] reductase: Cbei_1071, Cbei_2398, Cbei_3904.
11. (3R)-3-Hydroxyoctanoyl-[acyl-carrier protein] => trans-Oct-2-enoyl-[acp]. (3R)-3-Hydroxyoctanoyl-[acyl-carrier protein] <=> trans-Oct-2-enoyl-[acp] + H2O (R04537, EC 4.2.1.59). Catalysed by 3-hydroxyacyl-[acyl-carrier-protein] dehydratase: Cbei_1074.
12. trans-Oct-2-enoyl-[acp] => Octanoyl-[acp]. Octanoyl-[acp] + NAD+ <=> trans-Oct-2-enoyl-[acp] + NADH + H+ (R04958, EC 1.3.1.9). Catalysed by enoyl-[acyl-carrier protein] reductase / trans-2-enoyl-CoA reductase (NAD+): Cbei_2086; enoyl-[acyl-carrier protein] reductase II: Cbei_1069.
13. Octanoyl-[acp] + Malonyl-[acyl-carrier protein] => 3-Oxodecanoyl-[acp]. Octanoyl-[acp] + Malonyl-[acyl-carrier protein] <=> 3-Oxodecanoyl-[acp] + CO2 + Acyl-carrier protein (R04960, EC 2.3.1.179). Catalysed by 3-oxoacyl-[acyl-carrier-protein] synthase II: Cbei_1072, Cbei_3989.
14. 3-Oxodecanoyl-[acp] => (3R)-3-Hydroxydecanoyl-[acyl-carrier protein]. (3R)-3-Hydroxydecanoyl-[acyl-carrier protein] + NADP+ <=> 3-Oxodecanoyl-[acp] + NADPH (R04534, EC 1.1.1.100). Catalysed by 3-oxoacyl-[acyl-carrier protein] reductase: Cbei_1071, Cbei_2398, Cbei_3904.
15. (3R)-3-Hydroxydecanoyl-[acyl-carrier protein] => trans-Dec-2-enoyl-[acp]. (3R)-3-Hydroxydecanoyl-[acyl-carrier protein] <=> trans-Dec-2-enoyl-[acp] + H2O (R04535, EC 4.2.1.59). Catalysed by 3-hydroxyacyl-[acyl-carrier-protein] dehydratase: Cbei_1074.
16. trans-Dec-2-enoyl-[acp] => Decanoyl-[acp]. Decanoyl-[acp] + NAD+ <=> trans-Dec-2-enoyl-[acp] + NADH + H+ (R04961, EC 1.3.1.9). Catalysed by enoyl-[acyl-carrier protein] reductase / trans-2-enoyl-CoA reductase (NAD+): Cbei_2086; enoyl-[acyl-carrier protein] reductase II: Cbei_1069.
17. Decanoyl-[acp] + Malonyl-[acyl-carrier protein] => 3-Oxododecanoyl-[acp]. Decanoyl-[acp] + Malonyl-[acyl-carrier protein] <=> 3-Oxododecanoyl-[acp] + CO2 + Acyl-carrier protein (R04963, EC 2.3.1.179). Catalysed by 3-oxoacyl-[acyl-carrier-protein] synthase II: Cbei_1072, Cbei_3989.
18. 3-Oxododecanoyl-[acp] => (3R)-3-Hydroxydodecanoyl-[acyl-carrier protein]. (3R)-3-Hydroxydodecanoyl-[acyl-carrier protein] + NADP+ <=> 3-Oxododecanoyl-[acp] + NADPH + H+ (R04964, EC 1.1.1.100). Catalysed by 3-oxoacyl-[acyl-carrier protein] reductase: Cbei_1071, Cbei_2398, Cbei_3904.
19. (3R)-3-Hydroxydodecanoyl-[acyl-carrier protein] => trans-Dodec-2-enoyl-[acp]. (3R)-3-Hydroxydodecanoyl-[acyl-carrier protein] <=> trans-Dodec-2-enoyl-[acp] + H2O (R04965, EC 4.2.1.59). Catalysed by 3-hydroxyacyl-[acyl-carrier-protein] dehydratase: Cbei_1074.
20. trans-Dodec-2-enoyl-[acp] => Dodecanoyl-[acyl-carrier protein]. Dodecanoyl-[acyl-carrier protein] + NAD+ <=> trans-Dodec-2-enoyl-[acp] + NADH + H+ (R04724, EC 1.3.1.9). Catalysed by enoyl-[acyl-carrier protein] reductase / trans-2-enoyl-CoA reductase (NAD+): Cbei_2086; enoyl-[acyl-carrier protein] reductase II: Cbei_1069.
21. Dodecanoyl-[acyl-carrier protein] + Malonyl-[acyl-carrier protein] => 3-Oxotetradecanoyl-[acp]. Dodecanoyl-[acyl-carrier protein] + Malonyl-[acyl-carrier protein] <=> 3-Oxotetradecanoyl-[acp] + CO2 + Acyl-carrier protein (R04726, EC 2.3.1.179). Catalysed by 3-oxoacyl-[acyl-carrier-protein] synthase II: Cbei_1072, Cbei_3989.
22. 3-Oxotetradecanoyl-[acp] => (3R)-3-Hydroxytetradecanoyl-[acyl-carrier protein]. (3R)-3-Hydroxytetradecanoyl-[acyl-carrier protein] + NADP+ <=> 3-Oxotetradecanoyl-[acp] + NADPH + H+ (R04566, EC 1.1.1.100). Catalysed by 3-oxoacyl-[acyl-carrier protein] reductase: Cbei_1071, Cbei_2398, Cbei_3904.
23. (3R)-3-Hydroxytetradecanoyl-[acyl-carrier protein] => trans-Tetradec-2-enoyl-[acp]. (3R)-3-Hydroxytetradecanoyl-[acyl-carrier protein] <=> trans-Tetradec-2-enoyl-[acp] + H2O (R04568, EC 4.2.1.59). Catalysed by 3-hydroxyacyl-[acyl-carrier-protein] dehydratase: Cbei_1074.
24. trans-Tetradec-2-enoyl-[acp] => Tetradecanoyl-[acp]. Tetradecanoyl-[acp] + NAD+ <=> trans-Tetradec-2-enoyl-[acp] + NADH + H+ (R04966, EC 1.3.1.9). Catalysed by enoyl-[acyl-carrier protein] reductase / trans-2-enoyl-CoA reductase (NAD+): Cbei_2086; enoyl-[acyl-carrier protein] reductase II: Cbei_1069.
25. Tetradecanoyl-[acp] + Malonyl-[acyl-carrier protein] => 3-Oxohexadecanoyl-[acp]. Tetradecanoyl-[acp] + Malonyl-[acyl-carrier protein] <=> 3-Oxohexadecanoyl-[acp] + CO2 + Acyl-carrier protein (R04968, EC 2.3.1.179). Catalysed by 3-oxoacyl-[acyl-carrier-protein] synthase II: Cbei_1072, Cbei_3989.
26. 3-Oxohexadecanoyl-[acp] => (3R)-3-Hydroxypalmitoyl-[acyl-carrier protein]. (3R)-3-Hydroxypalmitoyl-[acyl-carrier protein] + NADP+ <=> 3-Oxohexadecanoyl-[acp] + NADPH + H+ (R04543, EC 1.1.1.100). Catalysed by 3-oxoacyl-[acyl-carrier protein] reductase: Cbei_1071, Cbei_2398, Cbei_3904.
27. (3R)-3-Hydroxypalmitoyl-[acyl-carrier protein] => trans-Hexadec-2-enoyl-[acp]. (3R)-3-Hydroxypalmitoyl-[acyl-carrier protein] <=> trans-Hexadec-2-enoyl-[acp] + H2O (R04544, EC 4.2.1.59). Catalysed by 3-hydroxyacyl-[acyl-carrier-protein] dehydratase: Cbei_1074.
28. trans-Hexadec-2-enoyl-[acp] => Hexadecanoyl-[acp]. Hexadecanoyl-[acp] + NAD+ <=> trans-Hexadec-2-enoyl-[acp] + NADH + H+ (R04969, EC 1.3.1.9). Catalysed by enoyl-[acyl-carrier protein] reductase / trans-2-enoyl-CoA reductase (NAD+): Cbei_2086; enoyl-[acyl-carrier protein] reductase II: Cbei_1069.

[Reaction sequence 2 (genes listed for only part of it)]
1. Acetyl-CoA => Malonyl-CoA. ATP + Acetyl-CoA + HCO3- <=> ADP + Orthophosphate + Malonyl-CoA (R00742, EC 6.4.1.2). Catalysed by acetyl-CoA carboxylase, biotin carboxylase subunit: Cbei_1075, Cbei_2754; acetyl-CoA carboxylase carboxyl transferase subunit alpha: Cbei_1077; acetyl-CoA carboxylase carboxyl transferase subunit beta: Cbei_1076; acetyl-CoA carboxylase biotin carboxyl carrier protein: Cbei_1073, Cbei_2755.
2. Malonyl-CoA => Malonyl-[acyl-carrier protein]. Malonyl-CoA + Acyl-carrier protein <=> CoA + Malonyl-[acyl-carrier protein] (R01626, EC 2.3.1.39). Catalysed by [acyl-carrier-protein] S-malonyltransferase: Cbei_0257, Cbei_1070.
3. From the substrate of step 1: Acetyl-CoA => Acetyl-[acyl-carrier protein]. Reaction R01624. No gene is listed for this step.
4. Acetyl-[acyl-carrier protein] + Malonyl-[acyl-carrier protein] => Acetoacetyl-[acp]. Reaction R04355 (Cbei_1072, Cbei_3989), as in step 1 of reaction sequence 1.
Alternative to steps 3-4: Acetyl-CoA + Malonyl-[acyl-carrier protein] => Acetoacetyl-[acp]. Acetyl-CoA + Malonyl-[acyl-carrier protein] <=> Acetoacetyl-[acp] + CoA + CO2 (R10707, EC 2.3.1.180). Catalysed by 3-oxoacyl-[acyl-carrier-protein] synthase III: Cbei_1068, Cbei_4032.

[Further reactions]
Hexanoyl-CoA => trans-Hex-2-enoyl-CoA. Hexanoyl-CoA + FAD <=> trans-Hex-2-enoyl-CoA + FADH2 (R04751, EC 1.3.8.1). Catalysed by butyryl-CoA dehydrogenase: Cbei_0322, Cbei_2035, Cbei_2883, Cbei_4542.
3-Oxohexanoyl-CoA <=> Butanoyl-CoA + Acetyl-CoA. Acetyl-CoA + Butanoyl-CoA <=> CoA + 3-Oxohexanoyl-CoA (R01177, EC 2.3.1.9). Catalysed by acetyl-CoA C-acetyltransferase: Cbei_0411, Cbei_3630.
Butanoyl-CoA <=> Crotonoyl-CoA. Butanoyl-CoA + FAD <=> FADH2 + Crotonoyl-CoA (R01175, EC 1.3.8.1). Catalysed by butyryl-CoA dehydrogenase: Cbei_0322, Cbei_2035, Cbei_2883, Cbei_4542.
Acetoacetyl-CoA <=> Acetyl-CoA. 2 Acetyl-CoA <=> CoA + Acetoacetyl-CoA (R00238, EC 2.3.1.9). Catalysed by acetyl-CoA C-acetyltransferase: Cbei_0411, Cbei_3630.
Hexadecanoic acid => Palmitoyl-CoA. ATP + Hexadecanoic acid + CoA <=> AMP + Palmitoyl-CoA + Diphosphate (R01280, EC 6.2.1.3). Catalysed by long-chain-fatty-acid---CoA ligase: Cbei_0254, Cbei_2096.
Hexadecanoyl-[acp] => 3-Oxostearoyl-[acp]. Hexadecanoyl-[acp] + Malonyl-[acyl-carrier protein] <=> 3-Oxostearoyl-[acp] + Acyl-carrier protein + CO2 (R07762, EC 2.3.1.179). Catalysed by 3-oxoacyl-[acyl-carrier-protein] synthase II: Cbei_1072, Cbei_3989.
3-Oxostearoyl-[acp] => (3R)-3-Hydroxyoctadecanoyl-[acyl-carrier protein]. 3-Oxostearoyl-[acp] + NADPH + H+ <=> (3R)-3-Hydroxyoctadecanoyl-[acyl-carrier protein] + NADP+ (R07763, EC 1.1.1.100). Catalysed by 3-oxoacyl-[acyl-carrier protein] reductase: Cbei_1071, Cbei_2398, Cbei_3904.
(3R)-3-Hydroxyoctadecanoyl-[acyl-carrier protein] => (2E)-Octadecenoyl-[acp]. (3R)-3-Hydroxyoctadecanoyl-[acyl-carrier protein] <=> (2E)-Octadecenoyl-[acp] + H2O (R07764, EC 2.3.1.-, 4.2.1.-). Catalysed by 3-hydroxyacyl-[acyl-carrier-protein] dehydratase: Cbei_1074.
(2E)-Octadecenoyl-[acp] => Octadecanoyl-[acyl-carrier protein]. (2E)-Octadecenoyl-[acp] + NADH + H+ <=> Octadecanoyl-[acyl-carrier protein] + NAD+ (R07765, EC 1.3.1.9). Catalysed by enoyl-[acyl-carrier protein] reductase II: Cbei_1069.

This pathway is Fatty acid metabolism - Clostridium beijerinckii NCIMB 8052.
KEGG pathway cbe01212
Class: Pathway map

[Modules complete in this genome]
beta-Oxidation, acyl-CoA synthesis (M00086)
Fatty acid biosynthesis, initiation (M00082)
Fatty acid biosynthesis, elongation (M00083)

[Related pathways]
Citrate cycle (TCA cycle)
